NT5003 (franciscozorrilla/melanie_screen_GEMs): Reactions with no subsystem
Organism: an organism or community that the file does not name
26 reactions and 15 genes.

- H+ + NADH + Ammonium + Pyruvate → L-Alanine + H2O + NAD+ in the cytosol. L-alanine dehydrogenase (EC 1.4.1.1), encoded by NZ_CP069563_1_1565.
- 0.000215957 10-Formyltetrahydrofolate + 0.497466 L-Alanine + 0.000215957 S-Adenosyl-L-methionine + 0.286451 L-Arginine + 0.233442 L-Asparagine + 0.233442 L-Aspartate + 52.4155 ATP + 0.00504062 Calcium + 0.00504062 Chloride + 0.000557809 CoA + 9.68419e-05 Co2+ + 0.129292 CTP + 0.000686609 Cu2+ + 0.0886878 L-Cysteine + 0.0253397 DATP + 0.0261638 DCTP + 0.0261638 DGTP + 0.0253397 DTTP + 0.000215957 FAD + 0.00650293 Fe2+ + 0.00756142 Fe3+ + 0.254849 L-Glutamine + 0.254849 L-Glutamate + 0.59329 Glycine + 0.208303 GTP + 47.0666 H2O + 0.0917461 L-Histidine + 0.281354 L-Isoleucine + 0.189029 Potassium + 0.436303 L-Leucine + 0.332324 L-Lysine + 0.148832 L-Methionine + 0.00840103 Magnesium + 0.000215957 5,10-Methylenetetrahydrofolate + 0.000669178 Mn2+ + 9.68419e-05 Menaquinol 8 + 0.00177318 NAD+ + 0.000432883 NADP+ + 0.179414 L-Phenylalanine + 0.214074 L-Proline + 0.000215957 Pyridoxal 5'-phosphate + 0.000215957 Riboflavin + 0.208977 L-Serine + 0.004201 Sulfate + 0.000215957 5,6,7,8-Tetrahydrofolate + 0.000215957 Thiamine diphosphate + 0.245675 L-Threonine + 0.0550478 L-Tryptophan + 0.133541 L-Tyrosine + 0.0968419 Undecaprenyl-diphospho-N-acetylmuramoyl-(N-acetylglucosamine)-L-ala-D-glu-meso-2,6-diaminopimeloyl-D-ala-D-ala + 0.139553 UTP + 0.409798 L-Valine + 0.000330231 Zinc → 52.2462 ADP + 52.2462 H+ + 52.242 Phosphate + 0.749462 Diphosphate in the cytosol. Biomass reaction, no gene assigned.
- NAD+ + 1-Propanol ⇌ H+ + NADH + Propanal in the cytosol. Alcohol dehydrogenase (propanol) (EC 1.1.1.202), no gene assigned.
- ATP + 0.02 1,2-Daicylglycerol (Saureus) → ADP + H+ + 0.02 Phosphatidate (Saureus) in the cytosol. Diacylglycerol kinase, encoded by NZ_CP069563_1_683.
- (S)-3-Hydroxydodecanoyl-CoA ⇌ H2O + Trans Dodec 2 enoyl CoA in the cytosol. 3 hydroxyacyl CoA dehydratase  3 hydroxydodecanoyl CoA, no gene assigned.
- Reduced FMN + NADP+ → FMN + H+ + NADPH in the cytosol. NAD(P)H-flavin oxidoreductase (EC 1.5.1.39), encoded by NZ_CP069563_1_118.
- H+ + NADPH + Flavodoxin (oxidized) - obsolete → NADP+ + Flavodoxin (reduced) - obsolete in the cytosol. Flavodoxin reductase (NADPH) (EC 1.19.1.1, 1.19.1.), encoded by NZ_CP069563_1_118 or NZ_CP069563_1_2844.
- Oxidized glutathione + 2 H2O ⇌ 2 Reduced glutathione + Hydrogen peroxide in the extracellular space. Glutathione peroxidase, encoded by NZ_CP069563_1_3413.
- 5-Formamido-1-(5-phospho-D-ribosyl)imidazole-4-carboxamide → H2O + IMP in the cytosol. IMP cyclohydrolase (EC 3.5.4.10), encoded by NZ_CP069563_1_3204.
- (S)-2-Acetolactate + H+ + NADPH → (R)-2,3-Dihydroxy-3-methylbutanoate + NADP+ in the cytosol. Acetohydroxy acid isomeroreductase (EC 1.1.1.86), no gene assigned.
- 3-Oxohexanoyl-CoA + CoA → Acetyl-CoA + Butanoyl-CoA in the cytosol. 3-ketoacyl-CoA thiolase (EC 2.3.1.9), no gene assigned.
- CoA + Pyruvate + Ferredoxin (oxidized form 4:2) ⇌ Acetyl-CoA + CO2 + H+ + Ferredoxin (reduced form 4:2) in the cytosol. Pyruvate synthase, encoded by NZ_CP069563_1_3931.
- H+ + NADH + 2 NADP+ + Ferredoxin (reduced form 4:2) → NAD+ + 2 NADPH + Ferredoxin (oxidized form 4:2) in the cytosol. Ferredoxin : nadp reductase, encoded by NZ_CP069563_1_1918.
- 2 S-Adenosyl-L-methionine + Coproporphyrinogen III + 2 NADPH + 2 Ferredoxin (oxidized form 4:2) → 2 CO2 + 2 5'-Deoxyadenosine + 2 H+ + 2 L-Methionine + 2 NADP+ + Protoporphyrinogen IX + 2 Ferredoxin (reduced form 4:2) in the cytosol. Oxygen Independent coproporphyrinogen-III oxidase, encoded by NZ_CP069563_1_3428.
- 16 ATP + 16 H2O + 4 Ferredoxin (reduced form 4:2) + Nitrogen → 16 ADP + 6 H+ + H2 + 2 Ammonium + 16 Phosphate + 4 Ferredoxin (oxidized form 4:2) in the cytosol. Nitrogenase, encoded by NZ_CP069563_1_2138 or NZ_CP069563_1_793.
- 3-Oxooctanoyl-CoA + CoA → Acetyl-CoA + Hexanoyl-CoA (n-C6:0CoA) in the cytosol. 3-ketoacyl-CoA thiolase (EC 2.3.1.9), no gene assigned.
- 3-Oxododecanoyl-CoA + CoA → Acetyl-CoA + Decanoyl-CoA (n-C10:0CoA) in the cytosol. 3-ketoacyl-CoA thiolase (EC 2.3.1.9), no gene assigned.
- 3-Oxotetradecanoyl-CoA + CoA → Acetyl-CoA + Dodecanoyl-CoA (n-C12:0CoA) in the cytosol. 3-ketoacyl-CoA thiolase (EC 2.3.1.9), no gene assigned.
- 3-Oxohexadecanoyl-CoA + CoA → Acetyl-CoA + Tetradecanoyl-CoA (n-C14:0CoA) in the cytosol. 3-ketoacyl-CoA thiolase (EC 2.3.1.9), no gene assigned.
- D-Glucosamine 6-phosphate → D-Glucosamine 1-phosphate in the cytosol. Phosphoglucosamine mutase (EC 5.4.2.10), no gene assigned.
- 3-Phospho-D-glyceroyl phosphate + ADP ⇌ 3-Phospho-D-glycerate + ATP in the cytosol. Phosphoglycerate kinase, encoded by NZ_CP069563_1_3990.
- 3-Phospho-D-glycerate ⇌ D-Glycerate 2-phosphate in the cytosol. Phosphoglycerate mutase (EC 5.4.2.12), encoded by NZ_CP069563_1_2554.
- 2 Reduced glutathione + S-Sulfo-L-cysteine ⇌ L-Cysteine + Oxidized glutathione + H+ + Sulfite in the cytosol. SCYSSL, no gene assigned.
- D-Fructose → D-Glucose in the cytosol. Xylose isomerase (EC 5.3.1.5), encoded by NZ_CP069563_1_533.
- L-Glutamate + Mercaptopyruvate → 2-Oxoglutarate + L-Cysteine in the cytosol. Cysteine transaminase irreversible (EC 2.6.1.3), no gene assigned.
- LL-2,6-Diaminoheptanedioate + 2-Oxoglutarate → L-Glutamate + H+ + H2O + 2,3,4,5-Tetrahydrodipicolinate in the cytosol. LL-diaminopimelate aminotransferase (EC 2.6.1.83), encoded by NZ_CP069563_1_142.

Genes: NZ_CP069563_1_1565, NZ_CP069563_1_3428, NZ_CP069563_1_683, NZ_CP069563_1_142, NZ_CP069563_1_118, NZ_CP069563_1_2844, NZ_CP069563_1_1918, NZ_CP069563_1_3413, NZ_CP069563_1_3204, NZ_CP069563_1_2138, NZ_CP069563_1_793, NZ_CP069563_1_3990, NZ_CP069563_1_2554, NZ_CP069563_1_3931, NZ_CP069563_1_533